Pathway: One carbon pool by folate - Saccharolobus solfataricus SULA
KEGG pathway ssoa00670
Organism: Saccharolobus solfataricus SULA (Prokaryotes > Archaea > Thermoproteota > Saccharolobus)
The steps and any description are KEGG's general ones. This genome's genes are matched to them by orthology.
Class: Metabolism > Metabolism of cofactors and vitamins

Reactions:
* Tetrahydrofolate <=> 5,10-Methylenetetrahydrofolate. 5,10-Methylenetetrahydrofolate + Glycine + H2O <=> Tetrahydrofolate + L-Serine (R00945, EC 2.1.2.1). Catalysed by glycine hydroxymethyltransferase: SULA_1638.
* Tetrahydrofolate <=> 5,10-Methylenetetrahydrofolate. [Protein]-S8-aminomethyldihydrolipoyllysine + Tetrahydrofolate <=> Dihydrolipoylprotein + 5,10-Methylenetetrahydrofolate + Ammonia (R04125, EC 2.1.2.10). Catalysed by glycine cleavage system T protein (aminomethyltransferase): gcvT (SULA_1931).
* 5,10-Methylenetetrahydrofolate <=> Tetrahydrofolate. 5,10-Methylenetetrahydrofolate + dUMP + NADPH + H+ <=> Tetrahydrofolate + dTMP + NADP+ (R06613, EC 2.1.1.148). Catalysed by thymidylate synthase (FAD): thyX (SULA_1340).
* 5,10-Methenyltetrahydrofolate => Folinic acid. Folinic acid <=> 5,10-Methenyltetrahydrofolate + H2O (R02300, EC 2.1.2.10). Catalysed by glycine cleavage system T protein (aminomethyltransferase): gcvT.
* Folinic acid => 5,10-Methenyltetrahydrofolate. ATP + Folinic acid + H+ <=> ADP + Orthophosphate + 5,10-Methenyltetrahydrofolate (R02301, EC 6.3.3.2). Catalysed by 5-formyltetrahydrofolate cyclo-ligase: SULA_1480.

Modules complete in this genome:
* Glycine cleavage system (M00621)
